Thiamine metabolism in Desulfotomaculum reducens (strain MI-1)
Subsystem of Path2Models BMID000000140929, a genome-scale metabolic model of Desulfotomaculum reducens (strain MI-1). It holds 14 reactions and 16 genes.
The model assigns no subsystems; reactions are grouped by the KEGG pathway of their KEGG reaction, so a group may be only a fragment of its pathway. Arrows are two-way because the pipeline did not curate directions.

1. ATP:thiamine-diphosphate phosphotransferase (MNXR55955_i), EC 2.7.4.15, 2.7.6.2
   Thiamin triphosphate + ADP <=> ATP + Thiamine diphosphate  (intracellular)
   Genes: Dred_3202
   KEGG R00616

2. ATP:thiamin-phosphate phosphotransferase (MNXR55959_i), EC 2.7.4.16
   ATP + thiamine(1+) monophosphate(2-) <=> ADP + Thiamine diphosphate  (intracellular)
   Genes: Dred_2889 or MetaCyc_GHP6_2969_MONOMER
   KEGG R00617

3. ATP:thiamine diphosphotransferase (MNXR59170_i), EC 2.7.6.2
   H(+) + AMP + Thiamine diphosphate <=> ATP + Thiamine  (intracellular)
   Genes: Dred_3202
   KEGG R00619

4. Thiamin diphosphate phosphohydrolase (MNXR55934_i), EC 3.6.1.15
   H2O + Thiamine diphosphate <=> H(+) + thiamine(1+) monophosphate(2-) + phosphate  (intracellular)
   Genes: Dred_2889
   KEGG R00615

5. 2-methyl-4-amino-5-hydroxymethylpyrimidine-diphosphate:4-methyl-5-(2-phosphoethyl)-thiazole 2-methyl-4-aminopyridine-5-methenyltransferase (MNXR55960_i), EC 2.5.1.3
   H(+) + 2-Methyl-4-amino-5-hydroxymethylpyrimidine diphosphate + 4-methyl-5-(2-phosphonatooxyethyl)thiazole(2-) <=> diphosphate(3-) + thiamine(1+) monophosphate(2-)  (intracellular)
   Genes: Dred_0076 or Dred_0593 or MetaCyc_GHP6_89_MONOMER or MetaCyc_GHP6_637_MONOMER
   KEGG R03223

6. ATP:[ThiS] adenylyltransferase (MNXR17314_i), EC 2.7.7.73
   diphosphate(3-) + C15813 <=> C15810 + ATP  (intracellular)
   Genes: Dred_0075
   KEGG R07459

7. Thiamin-triphosphate phosphohydrolase (MNXR55944_i), EC 3.6.1.28
   Thiamin triphosphate + H2O <=> H(+) + Thiamine diphosphate + phosphate  (intracellular)
   Genes: Dred_3202
   KEGG R00618

8. L-cysteine:[ThiI] sulfurtransferase (MNXR48815_i), EC 2.8.1.7
   L-cysteine zwitterion + [Enzyme]-cysteine <=> L-alanine zwitterion + [Enzyme]-S-sulfanylcysteine  (intracellular)
   Genes: Dred_0764
   KEGG R07460

9. ATP:4-methyl-5-(2-hydroxyethyl)-thiazole 2-phosphotransferase (MNXR2946_i), EC 2.7.1.50
   H(+) + ADP + 4-methyl-5-(2-phosphonatooxyethyl)thiazole(2-) <=> ATP + 5-(2-hydroxyethyl)-4-methylthiazole  (intracellular)
   Genes: Dred_0594 or MetaCyc_GHP6_638_MONOMER
   KEGG R04448

10. ATP:4-amino-2-methyl-5-phosphomethylpyrimidine phosphotransferase (MNXR55840_i), EC 2.7.4.7
   2-Methyl-4-amino-5-hydroxymethylpyrimidine diphosphate + ADP <=> ATP + 4-amino-2-methyl-5-phosphonatomethylpyrimidine(2-)  (intracellular)
   Genes: Dred_0071 or MetaCyc_GHP6_84_MONOMER
   KEGG R04509

11. ATP:4-amino-5-hydroxymethyl-2-methylpyrimidine 5-phosphotransferase (MNXR2985_i), EC 2.7.1.49
   H(+) + ADP + 4-amino-2-methyl-5-phosphonatomethylpyrimidine(2-) <=> ATP + 4-amino-5-hydroxymethyl-2-methylpyrimidine  (intracellular)
   Genes: Dred_0071 or MetaCyc_GHP6_84_MONOMER
   KEGG R03471

12. R03472 (MNXR15334_i)
   4-amino-5-hydroxymethyl-2-methylpyrimidine <=> 5-amino-1-(5-phosphonato-D-ribosyl)imidazol-3-ium  (intracellular)
   Genes: Dred_2890
   KEGG R03472

13. 1-Deoxy-D-xylulose-5-phosphate pyruvate-lyase (carboxylating) (MNXR1819_i), EC 2.2.1.7
   H(+) + pyruvate + D-glyceraldehyde 3-phosphate <=> CO(2) + 1-deoxy-D-xylulose 5-phosphate(2-)  (intracellular)
   Genes: Dred_1078 or MetaCyc_GHP6_1121_MONOMER
   KEGG R05636

14. 2-(2-carboxy-4-methylthiazol-5-yl)ethyl phosphate isomerase (MNXR19154_i), EC 5.3.99.10
   2-(2-carboxy-4-methylthiazol-5-yl)ethyl phosphate <=> (R,Z)- 2-(2-carboxy-4-methylthiazol-5(2H)-ylidene)ethyl phosphate  (intracellular)
   Genes: MetaCyc_GHP6_637_MONOMER
   KEGG R09977